One subsystem of KBase model GCF_000214355.1, a genome-scale metabolic model of Leadbettera azotonutricia ZAS-9: 12 reactions and 7 genes.
The model file names no subsystems; reactions are grouped by the subsystem or pathway that their identifiers have in BiGG, VMH, KEGG or MetaCyc, so a group may be only a fragment of its pathway.

reaction | equation | compartment | EC | gene rule | PMID
dimethyallyl diphosphate:NADP+ oxidoreductase | NADPH + H+ + 1-Hydroxy-2-methyl-2-butenyl 4-diphosphate -> H2O + NADP + DMAPP | cytosol | 1.17.1.2 | TREAZ_RS12270 | -
Dimethylallyl-diphosphate:isopentenyl-diphosphate | Isopentenyldiphosphate + DMAPP -> PPi + H+ + Geranyldiphosphate | cytosol | 2.5.1.1 | TREAZ_RS14790 | -
Geranyl-diphosphate:isopentenyl-diphosphate geranyltrans-transferase | Isopentenyldiphosphate + Geranyldiphosphate -> PPi + H+ + Farnesyldiphosphate | cytosol | 2.5.1.10 | TREAZ_RS14790 | -
trans,trans-Farnesyl-diphosphate:isopentenyl-diphosphate farnesyltranstransferase | Isopentenyldiphosphate + Farnesyldiphosphate -> PPi + H+ + Geranylgeranyl diphosphate | cytosol | 2.5.1.29 | TREAZ_RS14790 or TREAZ_RS14480 | -
Undecaprenyl diphosphate synthase | 8 Isopentenyldiphosphate + Farnesyldiphosphate <-> 8 PPi + 8 H+ + Bactoprenyl diphosphate | cytosol | 2.5.1.31 | TREAZ_RS08075 | -
1-Deoxy-D-xylulose-5-phosphate isomeroreductase | NADP + 2-C-methyl-D-erythritol4-phosphate <-> NADPH + H+ + 1-deoxy-D-xylulose5-phosphate | cytosol | 1.1.1.267 | TREAZ_RS08065 | -
1-hydroxy-2-methyl-2-(E)-butenyl 4-diphosphate reductase (dmpp) | NADH + H+ + 1-Hydroxy-2-methyl-2-butenyl 4-diphosphate -> H2O + NAD + DMAPP | cytosol | 1.17.1.2 | TREAZ_RS12270 | -
isopentenyl-diphosphate:NAD+ oxidoreductase | NADH + H+ + 1-Hydroxy-2-methyl-2-butenyl 4-diphosphate -> H2O + NAD + Isopentenyldiphosphate | cytosol | 1.17.1.2 | TREAZ_RS12270 | -
isopentenyl-diphosphate:NAD(P)+ oxidoreductase | NADPH + H+ + 1-Hydroxy-2-methyl-2-butenyl 4-diphosphate -> H2O + NADP + Isopentenyldiphosphate | cytosol | 1.17.1.2 | TREAZ_RS12270 | -
CTP: 2-C-Methyl-D-erythritol 4-phosphate cytidylyltransferase | CTP + 2-C-methyl-D-erythritol4-phosphate -> PPi + 4--cytidine5-diphospho-2-C-methyl-D-erythritol | cytosol | 2.7.7.60 | - | -
ATP:4-(Cytidine 5'-diphospho)-2-C-methyl-D-erythritol 2-phosphotransferase | ATP + 4--cytidine5-diphospho-2-C-methyl-D-erythritol <-> ADP + H+ + 2-phospho-4--cytidine5-diphospho-2-C-methyl-D-erythritol | cytosol | 2.7.1.148 | TREAZ_RS11695 | -
2-Phospho-4-(cytidine 5'-diphospho)-2-C-methyl-D-erythritol CMP-lyase (cyclizing) | 2-phospho-4--cytidine5-diphospho-2-C-methyl-D-erythritol <-> CMP + 2-C-methyl-D-erythritol2-4-cyclodiphosphate | cytosol | 4.6.1.12 | TREAZ_RS13200 | -

Subsystem: Terpenoid backbone biosynthesis